Lactobacillus plantarum strain C410L1 (Tjmoutinho/Lactobacillus): Naphthalene degradation
Organism: Lactiplantibacillus plantarum
7 reactions and 6 genes.
The model file names no subsystems; reactions are grouped by the subsystem or pathway that their identifiers have in BiGG, VMH, KEGG or MetaCyc, so a group may be only a fragment of its pathway.

reaction | equation | compartment | EC | gene rule | PMID
rxn04723 | H2O + NAD + 3-Methylsalicylaldehyde <=> NADH + 2 H+ + 3-Methylsalicylate | cytosol | 1.2.1.- | 1590_._310_._peg_._297 | -
(2-naphthyl)methanol:NAD+ oxidoreductase | NAD + (2-Naphthyl)methanol <=> NADH + H+ + 2-Naphthaldehyde | cytosol | 1.1.1.1 | 1590_._310_._peg_._1085 or 1590_._310_._peg_._2185 or 1590_._310_._peg_._2500 or 1590_._310_._peg_._2971 or 1590_._310_._peg_._55 | -
rxn04737 | H2O + NAD + 2-Naphthaldehyde <=> NADH + 2 H+ + 2-Naphthoic acid | cytosol | 1.2.1.- | 1590_._310_._peg_._297 | -
salicylaldehyde:NAD+ oxidoreductase | H2O + NAD + Salicylaldehyde <=> NADH + 2 H+ + SALC | cytosol | 1.2.1.-, 1.2.1.65 | 1590_._310_._peg_._297 | -
1-hydroxymethylnaphthalene:NAD+ oxidoreductase | NAD + 1-Naphthalenemethanol <=> NADH + H+ + 1-Naphthaldehyde | cytosol | 1.1.1.1 | 1590_._310_._peg_._1085 or 1590_._310_._peg_._2185 or 1590_._310_._peg_._2500 or 1590_._310_._peg_._2971 or 1590_._310_._peg_._55 | -
rxn04727 | H2O + NAD + 1-Naphthaldehyde <=> NADH + 2 H+ + 1-Naphthoic acid | cytosol | 1.2.1.- | 1590_._310_._peg_._297 | -
rxn04744 | H2O + NAD + 4-Hydroxymethylsalicylaldehyde <=> NADH + 2 H+ + 4-Hydroxymethylsalicylate | cytosol | 1.2.1.- | 1590_._310_._peg_._297 | -